Lipopolysaccharide biosynthesis in an organism or community that the file does not name
Subsystem of 1121308.8.PATRIC.KEGGprot.bhi (csbl/cdifficile_diet_interactions), a genome-scale metabolic model of an organism or community that the file does not name. It holds 4 reactions and 4 genes.
The model file names no subsystems; reactions are grouped by the subsystem or pathway that their identifiers have in BiGG, VMH, KEGG or MetaCyc, so a group may be only a fragment of its pathway.
The model names genes by KEGG entries, such as btrh:F543_17070. These are probably homologs, not this organism's own genes.

- kdo2-lipid a + ACP ⇌ Lauroyl-KDO2-lipid IV(A) + Myristoyl-ACP in the cytosol. Endotoxin Synthesis (myristoyl transferase) (EC 2.3.1.-), encoded by btrh:F543_17070.
- 3-Deoxy-D-manno-octulosonate8-phosphate + H2O → KDO + Phosphate in the cytosol. 3-Deoxy-Manno-Octulosonate-8-Phosphatase (EC 3.1.3.45), encoded by era:ERE_05920.
- CTP + KDO → CMP-KDO + PPi + H+ in the cytosol. CTP:3-deoxy-D-manno-octulosonate cytidylyltransferase (EC 2.7.7.38), encoded by cmed:FE773_05215.
- UDP-2,3-bis(3-hydroxytetradecanoyl)glucosamine + Lipid X ⇌ Lipid A disaccharide + UDP in the cytosol. Udp-2,3-Bis(3-Hydroxytetradecanoyl)Glucosamine:2,3-Bis-(3-Hydroxytetradecanoyl)-Alpha-D-Glucosaminyl-1-Phosphate 2,3-Bis(3-Hydroxytetradecanoyl)-Glucosaminyltransferase (EC 2.4.1.182), encoded by bacc:BRDCF_p905.

Genes: btrh:F543_17070, era:ERE_05920, cmed:FE773_05215, bacc:BRDCF_p905